Pathway: Biosynthesis of secondary metabolites - Tamlana sp. s12 (part 2 of 2)
KEGG pathway tay01110
Organism: Tamlana sp. s12 (Prokaryotes > Bacteria > Bacteroidota > Tamlana)
The steps and any description are KEGG's general ones. This genome's genes are matched to them by orthology.

## Further reactions
* 2-Methoxy-6-all-trans-polyprenyl-1,4-benzoquinol <=> 5-Methoxy-2-methyl-3-(all-trans-polyprenyl)benzene-1,4-diol. S-Adenosyl-L-methionine + 2-Methoxy-6-all-trans-polyprenyl-1,4-benzoquinol <=> S-Adenosyl-L-homocysteine + 5-Methoxy-2-methyl-3-(all-trans-polyprenyl)benzene-1,4-diol (R09737, EC 2.1.1.201). Catalysed by demethylmenaquinone methyltransferase / 2-methoxy-6-polyprenyl-1,4-benzoquinol methylase: ubiE.
* D-Fructose 6-phosphate <=> D-Mannose 6-phosphate. D-Mannose 6-phosphate <=> D-Fructose 6-phosphate (R00772, EC 5.3.1.8). Catalysed by mannose-6-phosphate isomerase: JJL45_14035.
* D-Mannose 6-phosphate <=> D-Mannose 1-phosphate (R01818, EC 5.4.2.8). Catalysed by phosphomannomutase: glmM (JJL45_11395).
* D-Mannose 1-phosphate <=> GDP-mannose. GTP + D-Mannose 1-phosphate <=> Diphosphate + GDP-mannose (R00885, EC 2.7.7.13). Catalysed by mannose-1-phosphate guanylyltransferase: JJL45_05440.
* D-Glyceraldehyde 3-phosphate + Pyruvate <=> 1-Deoxy-D-xylulose 5-phosphate. Pyruvate + D-Glyceraldehyde 3-phosphate <=> 1-Deoxy-D-xylulose 5-phosphate + CO2 (R05636, EC 2.2.1.7). Catalysed by 1-deoxy-D-xylulose-5-phosphate synthase: JJL45_04025.
* Anthraniloyl-CoA <=> 2-Methylquinolin-4-ol. Anthraniloyl-CoA + 2 Malonyl-CoA <=> 2-Methylquinolin-4-ol + 3 CO2 + 3 CoA (R12049, EC 2.3.1.-). Catalysed by acyl carrier protein: JJL45_02415, JJL45_02555, JJL45_14910, JJL45_14980.
* Indoleglycerol phosphate <=> Indole. Indoleglycerol phosphate <=> Indole + D-Glyceraldehyde 3-phosphate (R02340, EC 4.2.1.20). Catalysed by tryptophan synthase alpha chain: JJL45_14675; tryptophan synthase beta chain: trpB.
* L-Methionine <=> S-Adenosyl-L-methionine. Orthophosphate + Diphosphate + S-Adenosyl-L-methionine <=> ATP + L-Methionine + H2O (R00177, EC 2.5.1.6). Catalysed by S-adenosylmethionine synthetase: JJL45_00330.
* alpha-Carotene <=> Zeinoxanthin. alpha-Carotene + 2 Reduced ferredoxin + H+ + Oxygen <=> Zeinoxanthin + 2 Oxidized ferredoxin + H2O (R07530, EC 1.14.15.24). Catalysed by beta-carotene 3-hydroxylase: JJL45_09470.
* Canthaxanthin <=> Phoenicoxanthin. Canthaxanthin + 2 Reduced ferredoxin + H+ + Oxygen <=> Phoenicoxanthin + 2 Oxidized ferredoxin + H2O (R07568, EC 1.14.15.24). Catalysed by beta-carotene 3-hydroxylase: JJL45_09470.
* Phoenicoxanthin <=> Astaxanthin. Phoenicoxanthin + 2 Reduced ferredoxin + H+ + Oxygen <=> Astaxanthin + 2 Oxidized ferredoxin + H2O (R07572, EC 1.14.15.24). Catalysed by beta-carotene 3-hydroxylase: JJL45_09470.
* L-Arogenate <=> L-Phenylalanine. L-Arogenate <=> L-Phenylalanine + H2O + CO2 (R00691, EC 4.2.1.51). Catalysed by prephenate dehydratase: JJL45_00060.
* trans,trans-Farnesyl diphosphate <=> di-trans,poly-cis-Undecaprenyl diphosphate. trans,trans-Farnesyl diphosphate + 8 Isopentenyl diphosphate <=> di-trans,poly-cis-Undecaprenyl diphosphate + 8 Diphosphate (R06447, EC 2.5.1.31). Catalysed by undecaprenyl diphosphate synthase: JJL45_01665.
* trans,trans-Farnesyl diphosphate <=> all-trans-Octaprenyl diphosphate. trans,trans-Farnesyl diphosphate + 5 Isopentenyl diphosphate <=> all-trans-Octaprenyl diphosphate + 5 Diphosphate (R09248, EC 2.5.1.90). Catalysed by octaprenyl-diphosphate synthase: JJL45_16095.
* S-Farnesyl protein <=> Protein C-terminal S-farnesyl-L-cysteine. S-Farnesyl protein + H2O <=> Protein C-terminal S-farnesyl-L-cysteine + Peptide (R09845, EC 3.4.24.84). Catalysed by STE24 endopeptidase: JJL45_07650.
* Acyl-carrier protein + Malonyl-CoA <=> Malonyl-[acyl-carrier protein]. Malonyl-CoA + Acyl-carrier protein <=> CoA + Malonyl-[acyl-carrier protein] (R01626, EC 2.3.1.39). Catalysed by [acyl-carrier-protein] S-malonyltransferase: fabD (JJL45_00450).
* Acetyl-CoA <=> Malonyl-CoA. ATP + Acetyl-CoA + HCO3- <=> ADP + Orthophosphate + Malonyl-CoA (R00742, EC 6.4.1.2). Catalysed by acetyl-CoA carboxylase, biotin carboxylase subunit: accC (JJL45_02850), accC (JJL45_09725); acetyl-CoA carboxylase carboxyl transferase subunit alpha: JJL45_08915; acetyl-CoA carboxylase carboxyl transferase subunit beta: JJL45_14815; acetyl-CoA carboxylase biotin carboxyl carrier protein: accB (JJL45_02855).
* Acetaldehyde <=> Acetate. Acetaldehyde + NAD+ + H2O <=> Acetate + NADH + H+ (R00710, EC 1.2.1.3). Catalysed by aldehyde dehydrogenase (NAD+): JJL45_14460.
* Acetate <=> Acetyl-CoA. ATP + Acetate + CoA <=> AMP + Diphosphate + Acetyl-CoA (R00235, EC 6.2.1.1). Catalysed by acetyl-CoA synthetase: acs (JJL45_09650).
* Propanoyl-CoA + Acetyl-CoA <=> 2-Methylacetoacetyl-CoA. Propanoyl-CoA + Acetyl-CoA <=> CoA + 2-Methylacetoacetyl-CoA (R00927, EC 2.3.1.16). Catalysed by acetyl-CoA acyltransferase: JJL45_07755.
* cis-beta-D-Glucosyl-2-hydroxycinnamate <=> cis-2-Hydroxycinnamate. cis-beta-D-Glucosyl-2-hydroxycinnamate + H2O <=> cis-2-Hydroxycinnamate + D-Glucose (R04998, EC 3.2.1.21). Catalysed by beta-glucosidase: JJL45_01480, JJL45_01490, JJL45_12110, JJL45_12170.
* Malonyl-CoA <=> Dodecanoyl-[acyl-carrier protein]. Malonyl-CoA + Acetyl-CoA <=> Dodecanoyl-[acyl-carrier protein] (R11671). Catalysed by 3-oxoacyl-[acyl-carrier protein] reductase: fabG (JJL45_02545), JJL45_06765, JJL45_09620, fabG (JJL45_10780); enoyl-[acyl-carrier protein] reductase I: JJL45_12990; [acyl-carrier-protein] S-malonyltransferase: fabD.
* L-Aspartate <=> Oxaloacetate. L-Aspartate + 2-Oxoglutarate <=> Oxaloacetate + L-Glutamate (R00355, EC 2.6.1.1). Catalysed by aspartate aminotransferase: JJL45_06870, JJL45_14775.
* Oxaloacetate <=> Phosphoenolpyruvate. ATP + Oxaloacetate <=> ADP + Phosphoenolpyruvate + CO2 (R00341, EC 4.1.1.49). Catalysed by phosphoenolpyruvate carboxykinase (ATP): pckA (JJL45_00585).
* Pyruvate <=> Phosphoenolpyruvate. ATP + Pyruvate <=> ADP + Phosphoenolpyruvate (R00200, EC 2.7.1.40). Catalysed by pyruvate kinase: pyk (JJL45_02365).
* Pyruvate <=> Acetyl-CoA. Pyruvate + CoA + NAD+ <=> Acetyl-CoA + CO2 + NADH + H+ (R00209, EC 1.2.1.104). Catalysed by pyruvate dehydrogenase E1 component subunit alpha: pdhA (JJL45_05400); pyruvate dehydrogenase E1 component subunit beta: JJL45_00385; dihydrolipoyl dehydrogenase: lpdA; pyruvate dehydrogenase E2 component (dihydrolipoyllysine-residue acetyltransferase): JJL45_05405.
* Sinapyl alcohol <=> Syringyl lignin (R03919, EC 1.11.1.21). Catalysed by catalase-peroxidase: katG (JJL45_12835).
* L-Tyrosine <=> 3-(4-Hydroxyphenyl)pyruvate. L-Tyrosine + 2-Oxoglutarate <=> 3-(4-Hydroxyphenyl)pyruvate + L-Glutamate (R00734, EC 2.6.1.1, 2.6.1.9). Catalysed by aspartate aminotransferase: JJL45_06870, JJL45_14775; histidinol-phosphate aminotransferase: hisC.
* Coniferyl alcohol <=> Guaiacyl lignin (R02596, EC 1.11.1.21). Catalysed by catalase-peroxidase: katG.
* 4-Coumaryl alcohol <=> p-Hydroxyphenyl lignin (R04007, EC 1.11.1.21). Catalysed by catalase-peroxidase: katG.
* Dimethylallyl diphosphate <=> tRNA containing 6-isopentenyladenosine. Dimethylallyl diphosphate + tRNA adenine <=> Diphosphate + tRNA containing 6-isopentenyladenosine (R01122, EC 2.5.1.75). Catalysed by tRNA dimethylallyltransferase: miaA (JJL45_13870).
* Menaquinone <=> Menaquinol. Menaquinone + H+ + NADH <=> Menaquinol + NAD+ (R02964, EC 1.6.5.2). Catalysed by NAD(P)H dehydrogenase (quinone): JJL45_04570.
* Phylloquinol <=> Phylloquinone. Phylloquinone + NADH + H+ <=> Phylloquinol + NAD+ (R03816, EC 1.6.5.2). Catalysed by NAD(P)H dehydrogenase (quinone): JJL45_04570.
* 2-Oxoglutarate <=> Succinyl-CoA. 2-Oxoglutarate + CoA + NAD+ <=> Succinyl-CoA + CO2 + NADH + H+ (R08549, EC 1.2.1.105). Catalysed by 2-oxoglutarate dehydrogenase E1 component: JJL45_02125; dihydrolipoyl dehydrogenase: lpdA; 2-oxoglutarate dehydrogenase E2 component (dihydrolipoamide succinyltransferase): odhB (JJL45_02120), JJL45_07560.
* L-Glutamate <=> 2-Oxoglutarate. 2 L-Glutamate + NADP+ <=> L-Glutamine + 2-Oxoglutarate + NADPH + H+ (R00114, EC 1.4.1.13). Catalysed by glutamate synthase (NADPH) large chain: gltB (JJL45_01405); glutamate synthase (NADPH) small chain: JJL45_01410.
* L-Glutamate <=> L-Glutamyl 5-phosphate. ATP + L-Glutamate <=> ADP + L-Glutamyl 5-phosphate (R00239, EC 2.7.2.11). Catalysed by glutamate 5-kinase: proB (JJL45_00260), proB (JJL45_08465).
* N-Acetyl-L-glutamate <=> N-Acetyl-L-glutamate 5-phosphate. ATP + N-Acetyl-L-glutamate <=> ADP + N-Acetyl-L-glutamate 5-phosphate (R02649, EC 2.7.2.8). Catalysed by acetylglutamate kinase: argB (JJL45_00250).
* Uroporphyrinogen I <=> Coproporphyrinogen I. Uroporphyrinogen I <=> Coproporphyrinogen I + 4 CO2 (R04972, EC 4.1.1.37). Catalysed by uroporphyrinogen decarboxylase: hemE.
* Protoporphyrin <=> Magnesium protoporphyrin. ATP + Protoporphyrin + Magnesium cation + H2O <=> ADP + Orthophosphate + Magnesium protoporphyrin + 2 H+ (R03877, EC 6.6.1.1). Catalysed by magnesium chelatase subunit I: JJL45_14345.
* Heme <=> Heme O. Heme + H2O + trans,trans-Farnesyl diphosphate <=> Heme O + Diphosphate (R07411, EC 2.5.1.141). Catalysed by heme o synthase: cyoE (JJL45_01785).
* 3-Phospho-D-glycerate <=> 3-Phospho-D-glyceroyl phosphate. ATP + 3-Phospho-D-glycerate <=> ADP + 3-Phospho-D-glyceroyl phosphate (R01512, EC 2.7.2.3). Catalysed by phosphoglycerate kinase: JJL45_03250.
* 3-Phospho-D-glycerate <=> 3-Phosphonooxypyruvate. 3-Phospho-D-glycerate + NAD+ <=> 3-Phosphonooxypyruvate + NADH + H+ (R01513, EC 1.1.1.95). Catalysed by D-3-phosphoglycerate dehydrogenase / 2-oxoglutarate reductase: JJL45_01460, JJL45_08565.
* L-Serine <=> Pyruvate. L-Serine <=> Pyruvate + Ammonia (R00220, EC 4.3.1.17, 4.3.1.19). Catalysed by L-serine dehydratase: JJL45_12555; threonine dehydratase: ilvA (JJL45_00305).
* O-Phospho-L-serine <=> 3-Phosphonooxypyruvate. O-Phospho-L-serine + 2-Oxoglutarate <=> 3-Phosphonooxypyruvate + L-Glutamate (R04173, EC 2.6.1.52). Catalysed by phosphoserine aminotransferase: serC (JJL45_08570).
* L-Serine <=> L-Cysteine. L-Serine + Hydrogen sulfide <=> L-Cysteine + H2O (R00891, EC 4.2.1.22). Catalysed by cystathionine beta-synthase: JJL45_10435.
* L-Serine <=> L-Cystathionine. L-Serine + L-Homocysteine <=> L-Cystathionine + H2O (R01290, EC 4.2.1.22). Catalysed by cystathionine beta-synthase: JJL45_10435.
* L-Homocysteine <=> L-Methionine. 5-Methyltetrahydrofolate + L-Homocysteine <=> Tetrahydrofolate + L-Methionine (R00946, EC 2.1.1.13). Catalysed by 5-methyltetrahydrofolate--homocysteine methyltransferase: metH (JJL45_00100), JJL45_00115.
* 2-(2'-Methylthio)ethylmalic acid <=> 3-(2'-Methylthio)ethylmalic acid (R08620, EC 4.2.1.170). Catalysed by 3-isopropylmalate/(R)-2-methylmalate dehydratase large subunit: leuC.
* 2-Oxo-5-methylthiopentanoic acid <=> Homomethionine. 2-Oxo-5-methylthiopentanoic acid + L-Amino acid <=> Homomethionine + 2-Oxo acid (R08622, EC 2.6.1.-). Catalysed by branched-chain amino acid aminotransferase: JJL45_09240, JJL45_13415.
* L-Homocysteine <=> L-Methionine. 5-Methyltetrahydropteroyltri-L-glutamate + L-Homocysteine <=> Tetrahydropteroyltri-L-glutamate + L-Methionine (R04405, EC 2.1.1.14). Catalysed by 5-methyltetrahydropteroyltriglutamate--homocysteine methyltransferase: metE (JJL45_12320).
* D-Glycerate <=> 2-Phospho-D-glycerate. D-Glycerate + ATP <=> 2-Phospho-D-glycerate + ADP (R08572, EC 2.7.1.165). Catalysed by glycerate 2-kinase: JJL45_00665.
* 2-Phospho-D-glycerate <=> Phosphoenolpyruvate. 2-Phospho-D-glycerate <=> Phosphoenolpyruvate + H2O (R00658, EC 4.2.1.11). Catalysed by enolase 1/2/3: eno (JJL45_03155), eno (JJL45_05795).
* 2-Phospho-D-glycerate <=> 3-Phospho-D-glycerate (R01518, EC 5.4.2.12). Catalysed by 2,3-bisphosphoglycerate-independent phosphoglycerate mutase: JJL45_06690.
* Ammonia <=> L-Glutamine. L-Glutamine + H2O <=> L-Glutamate + Ammonia (R00256, EC 3.5.1.2, 6.3.5.5). Catalysed by glutaminase: JJL45_11195; carbamoyl-phosphate synthase large subunit: carB; carbamoyl-phosphate synthase small subunit: carA.
* L-Proline <=> (S)-1-Pyrroline-5-carboxylate. L-Proline + NAD+ <=> (S)-1-Pyrroline-5-carboxylate + NADH + H+ (R01248, EC 1.5.1.2). Catalysed by pyrroline-5-carboxylate reductase: JJL45_08460.
* L-Proline <=> (S)-1-Pyrroline-5-carboxylate. L-Proline + NADP+ <=> (S)-1-Pyrroline-5-carboxylate + NADPH + H+ (R01251, EC 1.5.1.2). Catalysed by pyrroline-5-carboxylate reductase: JJL45_08460.
* L-Proline <=> (S)-1-Pyrroline-5-carboxylate. L-Proline + Quinone <=> (S)-1-Pyrroline-5-carboxylate + Hydroquinone (R01253, EC 1.5.5.2). Catalysed by RHH-type transcriptional regulator, proline utilization regulon repressor / proline dehydrogenase / delta 1-pyrroline-5-carboxylate dehydrogenase: JJL45_00035.
* Links D-Glyceraldehyde and D-Glycerate. D-Glyceraldehyde + NAD+ + H2O <=> D-Glycerate + NADH + H+ (R01752, EC 1.2.1.3). Catalysed by aldehyde dehydrogenase (NAD+): JJL45_14460.
* CDP-diacylglycerol <=> Phosphatidylserine. CDP-diacylglycerol + L-Serine <=> CMP + Phosphatidylserine (R01800, EC 2.7.8.8). Catalysed by CDP-diacylglycerol---serine O-phosphatidyltransferase: JJL45_08330.
* Phosphatidylserine <=> Phosphatidylethanolamine. Phosphatidylserine <=> Phosphatidylethanolamine + CO2 (R02055, EC 4.1.1.65). Catalysed by phosphatidylserine decarboxylase: JJL45_06895.
* Phosphatidate <=> CDP-diacylglycerol. CTP + Phosphatidate <=> Diphosphate + CDP-diacylglycerol (R01799, EC 2.7.7.41). Catalysed by phosphatidate cytidylyltransferase: JJL45_06900.
* Phosphatidate <=> 1-Acyl-sn-glycerol 3-phosphate. Phosphatidate + CoA <=> 1-Acyl-sn-glycerol 3-phosphate + Acyl-CoA (R02241, EC 2.3.1.51). Catalysed by 1-acyl-sn-glycerol-3-phosphate acyltransferase: JJL45_03585, JJL45_03905.
* 1,2-Diacyl-sn-glycerol <=> Phosphatidate. ATP + 1,2-Diacyl-sn-glycerol <=> ADP + Phosphatidate (R02240, EC 2.7.1.107). Catalysed by diacylglycerol kinase (ATP): JJL45_12845.
* ADP <=> ATP. ATP + NDP <=> ADP + Nucleoside triphosphate (R00331, EC 2.7.4.6). Catalysed by nucleoside-diphosphate kinase: JJL45_06030.
* L-Ornithine <=> L-Glutamate 5-semialdehyde. L-Ornithine + 2-Oxoglutarate <=> L-Glutamate 5-semialdehyde + L-Glutamate (R00667, EC 2.6.1.13). Catalysed by ornithine--oxo-acid transaminase: rocD (JJL45_09815).
* L-Glutamate 5-semialdehyde <=> L-Glutamyl 5-phosphate. L-Glutamate 5-semialdehyde + Orthophosphate + NADP+ <=> L-Glutamyl 5-phosphate + NADPH + H+ (R03313, EC 1.2.1.41). Catalysed by glutamate-5-semialdehyde dehydrogenase: JJL45_00265.
* N-Acetyl-L-glutamate 5-semialdehyde <=> N-Acetyl-L-glutamate 5-phosphate. N-Acetyl-L-glutamate 5-semialdehyde + Orthophosphate + NADP+ <=> N-Acetyl-L-glutamate 5-phosphate + NADPH + H+ (R03443, EC 1.2.1.38). Catalysed by N-acetyl-gamma-glutamyl-phosphate reductase: JJL45_00275.
* sn-Glycerol 3-phosphate <=> Glycerone phosphate. sn-Glycerol 3-phosphate + NAD+ <=> Glycerone phosphate + NADH + H+ (R00842, EC 1.1.1.94). Catalysed by glycerol-3-phosphate dehydrogenase (NAD(P)+): JJL45_01590.
* sn-Glycerol 3-phosphate <=> Glycerone phosphate. sn-Glycerol 3-phosphate + NADP+ <=> Glycerone phosphate + NADPH + H+ (R00844, EC 1.1.1.94). Catalysed by glycerol-3-phosphate dehydrogenase (NAD(P)+): JJL45_01590.
* sn-Glycerol 3-phosphate <=> Glycerone phosphate. sn-Glycerol 3-phosphate + FAD <=> Glycerone phosphate + FADH2 (R00848, EC 1.1.5.3). Catalysed by glycerol-3-phosphate dehydrogenase: JJL45_02475.
* D-Ribulose 5-phosphate <=> D-Xylulose 5-phosphate (R01529, EC 5.1.3.1). Catalysed by ribulose-phosphate 3-epimerase: JJL45_14860.
* 2-Polyprenyl-6-methoxy-1,4-benzoquinone <=> 2-Polyprenyl-3-methyl-6-methoxy-1,4-benzoquinone. 2-Polyprenyl-6-methoxy-1,4-benzoquinone + S-Adenosyl-L-methionine <=> 2-Polyprenyl-3-methyl-6-methoxy-1,4-benzoquinone + S-Adenosyl-L-homocysteine (R08774). Catalysed by demethylmenaquinone methyltransferase / 2-methoxy-6-polyprenyl-1,4-benzoquinol methylase: ubiE.
* D-Fructose 6-phosphate <=> D-Fructose 1,6-bisphosphate. ATP + D-Fructose 6-phosphate <=> ADP + D-Fructose 1,6-bisphosphate (R00756, EC 2.7.1.11). Catalysed by 6-phosphofructokinase 1: pfkA (JJL45_09980); ATP-dependent phosphofructokinase / diphosphate-dependent phosphofructokinase: JJL45_04390.
* D-Fructose 1,6-bisphosphate <=> Glycerone phosphate + D-Glyceraldehyde 3-phosphate (R01068, EC 4.1.2.13). Catalysed by fructose-bisphosphate aldolase, class II: fbaA (JJL45_14810).
* D-Glyceraldehyde 3-phosphate <=> Glycerone phosphate (R01015, EC 5.3.1.1). Catalysed by triosephosphate isomerase (TIM): JJL45_14255.
* D-Glyceraldehyde 3-phosphate <=> 3-Phospho-D-glyceroyl phosphate. D-Glyceraldehyde 3-phosphate + Orthophosphate + NAD+ <=> 3-Phospho-D-glyceroyl phosphate + NADH + H+ (R01061, EC 1.2.1.12). Catalysed by glyceraldehyde 3-phosphate dehydrogenase (phosphorylating): gap (JJL45_06825), gap (JJL45_09985), JJL45_13125.
* D-Glyceraldehyde 3-phosphate + D-Fructose 6-phosphate <=> D-Erythrose 4-phosphate + D-Xylulose 5-phosphate. D-Fructose 6-phosphate + D-Glyceraldehyde 3-phosphate <=> D-Erythrose 4-phosphate + D-Xylulose 5-phosphate (R01067, EC 2.2.1.1). Catalysed by transketolase: JJL45_04785.
* D-Glyceraldehyde 3-phosphate + Sedoheptulose 7-phosphate <=> D-Xylulose 5-phosphate + D-Ribose 5-phosphate. Sedoheptulose 7-phosphate + D-Glyceraldehyde 3-phosphate <=> D-Ribose 5-phosphate + D-Xylulose 5-phosphate (R01641, EC 2.2.1.1). Catalysed by transketolase: JJL45_04785.
* D-Ribose 5-phosphate <=> 5-Phospho-alpha-D-ribose 1-diphosphate. ATP + D-Ribose 5-phosphate <=> AMP + 5-Phospho-alpha-D-ribose 1-diphosphate (R01049, EC 2.7.6.1). Catalysed by ribose-phosphate pyrophosphokinase: JJL45_01505.
* D-Ribose 5-phosphate <=> D-Ribulose 5-phosphate (R01056, EC 5.3.1.6). Catalysed by ribose 5-phosphate isomerase B: JJL45_03025.
* D-Glyceraldehyde 3-phosphate + Sedoheptulose 7-phosphate <=> D-Erythrose 4-phosphate + D-Fructose 6-phosphate. Sedoheptulose 7-phosphate + D-Glyceraldehyde 3-phosphate <=> D-Erythrose 4-phosphate + D-Fructose 6-phosphate (R08575, EC 2.2.1.2). Catalysed by transaldolase: fsa (JJL45_04790).
* D-Fructose 6-phosphate <=> D-Fructose 1,6-bisphosphate. D-Fructose 1,6-bisphosphate + H2O <=> D-Fructose 6-phosphate + Orthophosphate (R00762, EC 3.1.3.11). Catalysed by fructose-1,6-bisphosphatase I: fbp (JJL45_01420).
* D-Fructose 6-phosphate <=> D-Fructose 1,6-bisphosphate. Diphosphate + D-Fructose 6-phosphate <=> Orthophosphate + D-Fructose 1,6-bisphosphate (R00764, EC 2.7.1.90). Catalysed by ATP-dependent phosphofructokinase / diphosphate-dependent phosphofructokinase: JJL45_04390.
* 2-Oxoadipate <=> Glutaryl-CoA. 2-Oxoadipate + CoA + NAD+ <=> Glutaryl-CoA + CO2 + NADH + H+ (R01933, EC 1.2.1.-). Catalysed by dihydrolipoyl dehydrogenase: lpdA; 2-oxoglutarate dehydrogenase E2 component (dihydrolipoamide succinyltransferase): odhB, JJL45_07560.
* Glutaryl-CoA <=> Crotonoyl-CoA. Glutaryl-CoA + Electron-transferring flavoprotein <=> Crotonoyl-CoA + Reduced electron-transferring flavoprotein + CO2 (R02488, EC 1.3.8.6). Catalysed by glutaryl-CoA dehydrogenase: JJL45_04405.
* Indole <=> L-Tryptophan. L-Serine + Indole <=> L-Tryptophan + H2O (R00674, EC 4.2.1.20). Catalysed by tryptophan synthase alpha chain: JJL45_14675; tryptophan synthase beta chain: trpB.
* L-Arginine <=> Agmatine. L-Arginine <=> Agmatine + CO2 (R00566, EC 4.1.1.19). Catalysed by arginine decarboxylase: JJL45_04880.
* N1-(3-Aminopropyl)agmatine <=> Spermidine. N1-(3-Aminopropyl)agmatine + H2O <=> Spermidine + Urea (R10347, EC 3.5.3.24). Catalysed by N1-aminopropylagmatine ureohydrolase: speB (JJL45_04885).
* Propanoyl-CoA <=> (S)-Methylmalonyl-CoA. ATP + Propanoyl-CoA + HCO3- <=> ADP + Orthophosphate + (S)-Methylmalonyl-CoA (R01859, EC 6.4.1.3). Catalysed by propionyl-CoA carboxylase beta subunit: JJL45_09720.
* Prephenate <=> 3-(4-Hydroxyphenyl)pyruvate. Prephenate + NAD+ <=> 3-(4-Hydroxyphenyl)pyruvate + CO2 + NADH + H+ (R01728, EC 1.3.1.12). Catalysed by prephenate dehydrogenase: JJL45_00050.
* Isocitrate <=> Oxalosuccinate. Isocitrate + NADP+ <=> Oxalosuccinate + NADPH + H+ (R01899, EC 1.1.1.42). Catalysed by isocitrate dehydrogenase: JJL45_12925.
* Oxalosuccinate <=> 2-Oxoglutarate. Oxalosuccinate <=> 2-Oxoglutarate + CO2 (R00268, EC 1.1.1.42). Catalysed by isocitrate dehydrogenase: JJL45_12925.
* (S)-Malate <=> Fumarate. (S)-Malate <=> Fumarate + H2O (R01082, EC 4.2.1.2). Catalysed by fumarate hydratase, class II: fumC (JJL45_10380).
* D-Glucose 1-phosphate <=> alpha-D-Glucose 6-phosphate (R00959, EC 5.4.2.2). Catalysed by phosphoglucomutase: JJL45_07840.
* alpha-D-Glucose 6-phosphate <=> beta-D-Glucose 6-phosphate (R02739, EC 5.3.1.9). Catalysed by glucose-6-phosphate isomerase: pgi (JJL45_01140).
* D-Glucono-1,5-lactone 6-phosphate <=> 6-Phospho-D-gluconate. D-Glucono-1,5-lactone 6-phosphate + H2O <=> 6-Phospho-D-gluconate (R02035, EC 3.1.1.31). Catalysed by 6-phosphogluconolactonase: JJL45_04430.
* alpha-D-Glucose 6-phosphate <=> beta-D-Fructose 6-phosphate (R02740, EC 5.3.1.9). Catalysed by glucose-6-phosphate isomerase: pgi.
* alpha-D-Glucose 6-phosphate <=> D-Fructose 6-phosphate (R13199, EC 5.3.1.9). Catalysed by glucose-6-phosphate isomerase: pgi.
* D-Glucose 1-phosphate <=> D-Glucose 6-phosphate (R08639, EC 5.4.2.2). Catalysed by phosphoglucomutase: JJL45_07840.
* D-Glucono-1,5-lactone <=> D-Gluconic acid. D-Glucono-1,5-lactone + H2O <=> D-Gluconic acid (R01519, EC 3.1.1.17). Catalysed by gluconolactonase: JJL45_07625.
* D-Glucose 6-phosphate <=> D-Fructose 6-phosphate (R00771, EC 5.3.1.9). Catalysed by glucose-6-phosphate isomerase: pgi.
* Starch <=> Maltose + Dextrin. Starch <=> Dextrin + Maltose (R02112, EC 3.2.1.1). Catalysed by alpha-amylase: JJL45_15405.
* Maltodextrin <=> Maltose. Maltodextrin + H2O <=> Maltose (R11262, EC 3.2.1.1). Catalysed by alpha-amylase: JJL45_15405.
* Succinate <=> Succinyl-CoA. ATP + Succinate + CoA <=> ADP + Orthophosphate + Succinyl-CoA (R00405, EC 6.2.1.5). Catalysed by succinyl-CoA synthetase alpha subunit: sucD (JJL45_10775); succinyl-CoA synthetase beta subunit: sucC (JJL45_13335).
* Succinate <=> Fumarate. Quinone + Succinate <=> Hydroquinone + Fumarate (R02164, EC 1.3.5.1). Catalysed by succinate dehydrogenase flavoprotein subunit: JJL45_00930; succinate dehydrogenase iron-sulfur subunit: JJL45_00925; succinate dehydrogenase cytochrome b subunit: JJL45_00935.
* L-Threonine <=> Glycine. L-Threonine <=> Glycine + Acetaldehyde (R00751, EC 4.1.2.48). Catalysed by threonine aldolase: JJL45_10415.
* L-Threonine <=> 2-Oxobutanoate. L-Threonine <=> 2-Oxobutanoate + Ammonia (R00996, EC 4.3.1.19). Catalysed by threonine dehydratase: ilvA.
* Links Echinenone and 3'-Hydroxyechinenone. Echinenone + 2 Reduced ferredoxin + H+ + Oxygen <=> 3'-Hydroxyechinenone + 2 Oxidized ferredoxin + H2O (R07561, EC 1.14.15.24). Catalysed by beta-carotene 3-hydroxylase: JJL45_09470.
* Links 3'-Hydroxyechinenone and Adonixanthin. 3'-Hydroxyechinenone + 2 Reduced ferredoxin + H+ + Oxygen <=> Adonixanthin + 2 Oxidized ferredoxin + H2O (R07569, EC 1.14.15.24). Catalysed by beta-carotene 3-hydroxylase: JJL45_09470.
* Echinenone <=> 3-Hydroxyechinenone. Echinenone + 2 Reduced ferredoxin + H+ + Oxygen <=> 3-Hydroxyechinenone + 2 Oxidized ferredoxin + H2O (R07562, EC 1.14.15.24). Catalysed by beta-carotene 3-hydroxylase: JJL45_09470.
* 3-Hydroxyechinenone <=> Adonixanthin. 3-Hydroxyechinenone + 2 Reduced ferredoxin + H+ + Oxygen <=> Adonixanthin + 2 Oxidized ferredoxin + H2O (R07570, EC 1.14.15.24). Catalysed by beta-carotene 3-hydroxylase: JJL45_09470.
* Fe-coproporphyrin III <=> Coproporphyrin III. Fe-coproporphyrin III + 2 H+ <=> Coproporphyrin III + Fe2+ (R11329, EC 4.99.1.9). Catalysed by protoporphyrin/coproporphyrin ferrochelatase: hemH.
* Aminofructose 6-phosphate <=> Iminoerythrose 4-phosphate. Aminofructose 6-phosphate + D-Ribose 5-phosphate <=> Iminoerythrose 4-phosphate + Sedoheptulose 7-phosphate (R06590, EC 2.2.1.1). Catalysed by transketolase: JJL45_04785.
* AMP <=> ADP. ATP + AMP <=> 2 ADP (R00127, EC 2.7.4.3). Catalysed by adenylate kinase: JJL45_05515.
* IMP <=> 1-(5'-Phosphoribosyl)-5-formamido-4-imidazolecarboxamide. IMP + H2O <=> 1-(5'-Phosphoribosyl)-5-formamido-4-imidazolecarboxamide (R01127, EC 3.5.4.10). Catalysed by phosphoribosylaminoimidazolecarboxamide formyltransferase / IMP cyclohydrolase: purH (JJL45_16015).
* IMP <=> Xanthosine 5'-phosphate. IMP + NAD+ + H2O <=> Xanthosine 5'-phosphate + NADH + H+ (R01130, EC 1.1.1.205). Catalysed by IMP dehydrogenase: guaB (JJL45_08525).
* Xanthosine 5'-phosphate <=> Xanthosine. Xanthosine 5'-phosphate + H2O <=> Xanthosine + Orthophosphate (R02719, EC 3.1.3.5). Catalysed by 5'-nucleotidase: JJL45_13035; 5'/3'-nucleotidase: surE (JJL45_15245).
* Xanthosine <=> Xanthine. Xanthosine + Orthophosphate <=> Xanthine + alpha-D-Ribose 1-phosphate (R02297, EC 2.4.2.1). Catalysed by purine-nucleoside phosphorylase: JJL45_04990; purine-nucleoside phosphorylase: deoD (JJL45_08780); purine/pyrimidine-nucleoside phosphorylase: JJL45_01275.
* L-Asparagine <=> L-Aspartate. L-Asparagine + H2O <=> L-Aspartate + Ammonia (R00485, EC 3.5.1.1). Catalysed by L-asparaginase: JJL45_02100.
* Sulfate <=> Adenylyl sulfate. ATP + Sulfate <=> Diphosphate + Adenylyl sulfate (R00529, EC 2.7.7.4). Catalysed by sulfate adenylyltransferase subunit 1: JJL45_00150; sulfate adenylyltransferase subunit 2: cysD (JJL45_00155).
* N-Acetylornithine <=> L-Ornithine. N-Acetylornithine + H2O <=> Acetate + L-Ornithine (R00669, EC 3.5.1.16). Catalysed by acetylornithine deacetylase: JJL45_00245.
* 5-Phosphoribosylamine <=> 5-Phospho-alpha-D-ribose 1-diphosphate. 5-Phosphoribosylamine + Diphosphate + L-Glutamate <=> L-Glutamine + 5-Phospho-alpha-D-ribose 1-diphosphate + H2O (R01072, EC 2.4.2.14). Catalysed by amidophosphoribosyltransferase: JJL45_02435.
* L-Leucine <=> 4-Methyl-2-oxopentanoate. L-Leucine + 2-Oxoglutarate <=> 4-Methyl-2-oxopentanoate + L-Glutamate (R01090, EC 2.6.1.42). Catalysed by branched-chain amino acid aminotransferase: JJL45_09240, JJL45_13415.
* alpha-D-Glucose <=> beta-D-Glucose (R01602, EC 5.1.3.3). Catalysed by aldose 1-epimerase: JJL45_08845, JJL45_12100.
* N-Acetylornithine <=> N-Acetyl-L-glutamate 5-semialdehyde. N-Acetylornithine + 2-Oxoglutarate <=> N-Acetyl-L-glutamate 5-semialdehyde + L-Glutamate (R02283, EC 2.6.1.11). Catalysed by acetylornithine/N-succinyldiaminopimelate aminotransferase: JJL45_00270, JJL45_14170.
* Bilirubin beta-diglucuronide <=> D-Urobilinogen. Bilirubin beta-diglucuronide + 2 H2O + 3 Reduced acceptor <=> D-Urobilinogen + 2 D-Glucuronate + 3 Acceptor (R04979, EC 3.2.1.31). Catalysed by beta-glucuronidase: JJL45_09430.
* Prunasin <=> Mandelonitrile. Prunasin + H2O <=> Mandelonitrile + D-Glucose (R02558, EC 3.2.1.21). Catalysed by beta-glucosidase: JJL45_01480, JJL45_01490, JJL45_12110, JJL45_12170.
* Prunasin <=> Amygdalin. Prunasin + D-Glucose <=> Amygdalin + H2O (R02985, EC 3.2.1.21). Catalysed by beta-glucosidase: JJL45_01480, JJL45_01490, JJL45_12110, JJL45_12170.
* (S)-3-Hydroxybutanoyl-CoA <=> Crotonoyl-CoA. (S)-3-Hydroxybutanoyl-CoA <=> Crotonoyl-CoA + H2O (R03026, EC 4.2.1.150). Catalysed by short-chain-enoyl-CoA hydratase: JJL45_03850.
* 5-Phosphoribosylamine <=> 5'-Phosphoribosylglycinamide. ATP + 5-Phosphoribosylamine + Glycine <=> ADP + Orthophosphate + 5'-Phosphoribosylglycinamide (R04144, EC 6.3.4.13). Catalysed by phosphoribosylamine---glycine ligase: purD (JJL45_03390).
* 5'-Phosphoribosylglycinamide <=> 5'-Phosphoribosyl-N-formylglycinamide. 10-Formyltetrahydrofolate + 5'-Phosphoribosylglycinamide <=> Tetrahydrofolate + 5'-Phosphoribosyl-N-formylglycinamide (R04325, EC 2.1.2.2). Catalysed by phosphoribosylglycinamide formyltransferase 1: JJL45_02420.
* 5'-Phosphoribosyl-N-formylglycinamide <=> 2-(Formamido)-N1-(5'-phosphoribosyl)acetamidine. ATP + 5'-Phosphoribosyl-N-formylglycinamide + L-Glutamine + H2O <=> ADP + Orthophosphate + 2-(Formamido)-N1-(5'-phosphoribosyl)acetamidine + L-Glutamate (R04463, EC 6.3.5.3). Catalysed by phosphoribosylformylglycinamidine synthase: purL (JJL45_07800).
* 2-(Formamido)-N1-(5'-phosphoribosyl)acetamidine <=> Aminoimidazole ribotide. ATP + 2-(Formamido)-N1-(5'-phosphoribosyl)acetamidine <=> ADP + Orthophosphate + Aminoimidazole ribotide (R04208, EC 6.3.3.1). Catalysed by phosphoribosylformylglycinamidine cyclo-ligase: JJL45_13515.
* Aminoimidazole ribotide <=> 5-Carboxyamino-1-(5-phospho-D-ribosyl)imidazole. ATP + Aminoimidazole ribotide + HCO3- <=> ADP + Orthophosphate + 5-Carboxyamino-1-(5-phospho-D-ribosyl)imidazole (R07404, EC 6.3.4.18). Catalysed by 5-(carboxyamino)imidazole ribonucleotide synthase: JJL45_05510.
* 5-Carboxyamino-1-(5-phospho-D-ribosyl)imidazole <=> 1-(5-Phospho-D-ribosyl)-5-amino-4-imidazolecarboxylate (R07405, EC 5.4.99.18). Catalysed by 5-(carboxyamino)imidazole ribonucleotide mutase: purE (JJL45_05505).
* 1-(5-Phospho-D-ribosyl)-5-amino-4-imidazolecarboxylate <=> 1-(5'-Phosphoribosyl)-5-amino-4-(N-succinocarboxamide)-imidazole. ATP + 1-(5-Phospho-D-ribosyl)-5-amino-4-imidazolecarboxylate + L-Aspartate <=> ADP + Orthophosphate + 1-(5'-Phosphoribosyl)-5-amino-4-(N-succinocarboxamide)-imidazole (R04591, EC 6.3.2.6). Catalysed by phosphoribosylaminoimidazole-succinocarboxamide synthase: JJL45_09635.
* 1-(5'-Phosphoribosyl)-5-amino-4-(N-succinocarboxamide)-imidazole <=> 1-(5'-Phosphoribosyl)-5-amino-4-imidazolecarboxamide. 1-(5'-Phosphoribosyl)-5-amino-4-(N-succinocarboxamide)-imidazole <=> Fumarate + 1-(5'-Phosphoribosyl)-5-amino-4-imidazolecarboxamide (R04559, EC 4.3.2.2). Catalysed by adenylosuccinate lyase: purB (JJL45_08040).
* 1-(5'-Phosphoribosyl)-5-amino-4-imidazolecarboxamide <=> 1-(5'-Phosphoribosyl)-5-formamido-4-imidazolecarboxamide. 10-Formyltetrahydrofolate + 1-(5'-Phosphoribosyl)-5-amino-4-imidazolecarboxamide <=> Tetrahydrofolate + 1-(5'-Phosphoribosyl)-5-formamido-4-imidazolecarboxamide (R04560, EC 2.1.2.3). Catalysed by phosphoribosylaminoimidazolecarboxamide formyltransferase / IMP cyclohydrolase: purH.
* 2-Octaprenyl-6-methoxy-1,4-benzoquinone <=> 2-Octaprenyl-3-methyl-6-methoxy-1,4-benzoquinone. 2-Octaprenyl-6-methoxy-1,4-benzoquinone + S-Adenosyl-L-methionine <=> 2-Octaprenyl-3-methyl-6-methoxy-1,4-benzoquinone + S-Adenosyl-L-homocysteine (R04990). Catalysed by demethylmenaquinone methyltransferase / 2-methoxy-6-polyprenyl-1,4-benzoquinol methylase: ubiE.
* D-Fructose <=> D-Fructose 6-phosphate. ATP + D-Fructose <=> ADP + D-Fructose 6-phosphate (R00760, EC 2.7.1.4). Catalysed by fructokinase: JJL45_14330.
* Sucrose <=> D-Fructose. Sucrose + H2O <=> D-Fructose + D-Glucose (R00801, EC 3.2.1.20). Catalysed by alpha-glucosidase: JJL45_03160.
* (S)-3-Methyl-2-oxopentanoic acid + Enzyme N6-(lipoyl)lysine <=> [Dihydrolipoyllysine-residue (2-methylpropanoyl)transferase] S-(2-methylbutanoyl)dihydrolipoyllysine + CO2 (R04225, EC 1.2.4.4). Catalysed by 2-oxoisovalerate dehydrogenase E1 component: JJL45_11115.
* Prephytoene diphosphate <=> all-trans-Phytoene + Diphosphate (R07270, EC 2.5.1.32). Catalysed by 15-cis-phytoene synthase: JJL45_09460.
* Enzyme N6-(dihydrolipoyl)lysine + NAD+ <=> Enzyme N6-(lipoyl)lysine + NADH + H+ (R07618, EC 1.8.1.4). Catalysed by dihydrolipoyl dehydrogenase: lpdA.

## Modules complete in this genome
* Lysine biosynthesis, DAP aminotransferase pathway, aspartate => lysine (M00527)
* Valine/isoleucine biosynthesis, pyruvate => valine / 2-oxobutanoate => isoleucine (M00019)
* Cysteine biosynthesis, serine => cysteine (M00021)
* Tryptophan biosynthesis, chorismate => tryptophan (M00023)
* C10-C20 isoprenoid biosynthesis, bacteria (M00364)
* Histidine biosynthesis, PRPP => histidine (M00026)
* Threonine biosynthesis, aspartate => homoserine => threonine (M00018)
* Heme biosynthesis, plants and bacteria, glutamate => heme (M00121)
* Lycopene biosynthesis, geranylgeranyl-PP => lycopene (M00097)
* Leucine biosynthesis, 2-oxoisovalerate => 2-oxoisocaproate (M00432)
* dTDP-L-Rha biosynthesis, Glc-1P => dTDP-L-Rha (M00793)
